Gut microbiome atlas model msp_0974c: Metabolism of xenobiotics by cytochrome P450
Organism: Gemella sanguinis (metagenomic species pangenome msp_0974c)
19 reactions.
The model file names no subsystems; reactions are grouped by the subsystem or pathway that their identifiers have in BiGG, VMH, KEGG or MetaCyc, so a group may be only a fragment of its pathway.

- NADP + 1,2-Dihydronaphthalene-1,2-diol -> NADPH + H+ + 1,2-Naphthalenediol in the cytosol. 1,2-Dihydronaphthalene-1,2-diol dehydrogenase (EC 1.3.1.20), no gene assigned.
- S-(2,2-Dichloro-1-hydroxy)ethyl glutathione -> GSH + 2,2-Dichloroacetaldehyde in the cytosol. 2,2-Dichloroacetaldehyde:glutathione R-transferase (EC 2.5.1.18), no gene assigned.
- GSH + (1R,2S)-Naphthalene epoxide -> (1R)-Hydroxy-(2R)-glutathionyl-1,2-dihydronaphthalene in the cytosol. RX:glutathione R-transferase (EC 2.5.1.18), no gene assigned.
- GSH + (1S,2R)-Naphthalene epoxide -> (1R)-Glutathionyl-(2R)-hydroxy-1,2-dihydronaphthalene in the cytosol. RX:glutathione R-transferase (EC 2.5.1.18), no gene assigned.
- GSH + (1S,2R)-Naphthalene epoxide -> (1S)-Hydroxy-(2S)-glutathionyl-1,2-dihydronaphthalene in the cytosol. RX:glutathione R-transferase (EC 2.5.1.18), no gene assigned.
- GSH + 1-Nitronaphthalene-7,8-oxide -> 1-Nitro-7-hydroxy-8-glutathionyl-7,8-dihydronaphthalene in the cytosol. 1-Nitronaphthalene-7,8-oxide:glutathione R-transferase (EC 2.5.1.18), no gene assigned.
- GSH + 1-Nitronaphthalene-7,8-oxide -> 1-Nitro-7-glutathionyl-8-hydroxy-7,8-dihydronaphthalene in the cytosol. 1-Nitronaphthalene-7,8-oxide:glutathione R-transferase (EC 2.5.1.18), no gene assigned.
- GSH + 1-Nitronaphthalene-5,6-oxide -> 1-Nitro-5-hydroxy-6-glutathionyl-5,6-dihydronaphthalene in the cytosol. 1-Nitronaphthalene-5,6-oxide:glutathione R-transferase (EC 2.5.1.18), no gene assigned.
- GSH + 1-Nitronaphthalene-5,6-oxide -> 1-Nitro-5-glutathionyl-6-hydroxy-5,6-dihydronaphthalene in the cytosol. 1-Nitronaphthalene-5,6-oxide:glutathione R-transferase (EC 2.5.1.18), no gene assigned.
- GSH + Bromobenzene-3,4-oxide <-> 3,4-Dihydro-3-hydroxy-4-S-glutathionyl bromobenzene in the cytosol. Bromobenzene-3,4-oxide:glutathione R-transferase (EC 2.5.1.18), no gene assigned.
- GSH + Bromobenzene-2,3-oxide <-> 2,3-Dihydro-2-S-glutathionyl-3-hydroxy bromobenzene in the cytosol. Bromobenzene-2,3-oxide:glutathione R-transferase (EC 2.5.1.18), no gene assigned.
- GSH + Benzo[a]pyrene-4,5-oxide -> 4,5-Dihydro-4-hydroxy-5-S-glutathionyl-benzo[a]pyrene in the cytosol. Benzo[a]pyrene-4,5-oxide:glutathione R-transferase (EC 2.5.1.18), no gene assigned.
- GSH + Benzo[a]pyrene-7,8-diol <-> H2O + 7,8-Dihydro-7-hydroxy-8-S-glutathionyl-benzo[a]pyrene in the cytosol. Benzo[a]pyrene-7,8-diol:glutathione R-transferase (EC 2.5.1.18), no gene assigned.
- GSH + 2,2-Dichlorooxirane <-> H+ + Cl- + 2-(S-Glutathionyl)acetyl chloride in the cytosol. 1,1-Dichloroethylene epoxide:glutathione R-transferase (EC 2.5.1.18), no gene assigned.
- GSH + Chloroacetyl chloride <-> H+ + Cl- + S-(2-Chloroacetyl)glutathione in the cytosol. Chloroacetyl chloride:glutathione R-transferase (EC 2.5.1.18), no gene assigned.
- GSH + TCE <-> H+ + Cl- + DCVG in the cytosol. Trichloroethene:glutathione R-transferase (EC 2.5.1.18), no gene assigned.
- GSH + 2-(S-Glutathionyl)acetyl chloride <-> H+ + Cl- + 2-(S-Glutathionyl)acetyl glutathione in the cytosol. 2-(S-Glutathionyl)acetyl chloride:glutathione R-transferase (EC 2.5.1.18), no gene assigned.
- GSH + 1,2-Dibromoethane <-> H+ + 2 HBr + Glutathione episulfonium ion in the cytosol. 1,2-Dibromoethane:glutathione R-transferase (EC 2.5.1.18), no gene assigned.
- GSH + 2-Bromoacetaldehyde <-> H+ + HBr + S-(Formylmethyl)glutathione in the cytosol. 2-Bromoacetaldehyde:glutathione R-transferase (EC 2.5.1.18), no gene assigned.